ModelinRefCondition_fad_c (bgoli/cbmpy-dev): genome-scale metabolic model of an organism or community that the file does not name
File ModelinRefCondition_fad_c.xml in the GitHub repository bgoli/cbmpy-dev.
Model "FAMESynFBAModel_5a03c09ddb57799ed03435916b9114e0" (cbmpy_fbc_model) generated with CBMPy (0.7.3.346) on Sun, 09 Oct 2016 21:56:23.

The model has 905 reactions, 817 metabolites and 0 genes. Metabolites by compartment: cytosol 696, periplasm 59, extracellular space 52, thylakoid lumen 10.
The model file names no subsystems; reactions are grouped by the subsystem or pathway that their identifiers have in BiGG, VMH, KEGG or MetaCyc, so a group may be only a fragment of its pathway.

Subsystems (reactions, genes):
- Cell Envelope Biosynthesis: 70, 0
- Cofactor and Prosthetic Group Biosynthesis: 67, 0
- Exchange and demand reactions: 61, 0
- Reactions with no subsystem: 47, 0
- Transport, Outer Membrane Porin: 44, 0
- Nucleotide Salvage Pathway: 40, 0
- Transport: 35, 0
- Arginine and proline metabolism: 34, 0
- Fatty acid biosynthesis: 30, 0
- Glycerophospholipid metabolism: 24, 0
- Transport, Inner Membrane: 23, 0
- Galactolipids metabolism: 23, 0
- Glycolysis / Gluconeogenesis: 22, 0
- Alternate Carbon Metabolism: 19, 0
- Tyrosine, Tryptophan, and Phenylalanine Metabolism: 19, 0
- tRNA charging: 19, 0
- Porphyrin and chlorophyll metabolism: 19, 0
- Purine and Pyrimidine Biosynthesis: 17, 0
- Oxidative Phosphorylation: 16, 0
- Valine, leucine, and isoleucine metabolism: 14, 0
- Carotenoid biosynthesis: 13, 0
- Pentose phosphate pathway: 12, 0
- Folate Metabolism: 12, 0
- Photosynthesis: 11, 0
- Inorganic Ion Transport and Metabolism: 11, 0
- Sulfolipid Biosynthesis: 10, 0
- Histidine metabolism: 10, 0
- Threonine and Lysine Metabolism: 10, 0
- Citric Acid Cycle: 7, 0
- Ubiquinone and other pterpenoids biosynthesis: 7, 0
- Alanine and Aspartate Metabolism: 6, 0
- Cysteine Metabolism: 6, 0
- Glutamate metabolism: 6, 0
- Lipopolysaccharide Biosynthesis / Recycling: 5, 0
- Pyruvate metabolism: 5, 0
- Glyoxylate and dicarboxylate metabolism: 5, 0
- Nitrogen metabolism: 5, 0
- Methionine Metabolism: 5, 0
- Vitamins and Cofactor Biosynthesis: 4, 0
- Riboflavin metabolism: 3, 0
- Starch and sucrose metabolism: 3, 0
- Fructose and mannose metabolism: 3, 0
- Terpenoid backbone biosynthesis: 3, 0
- Methylglyoxal Metabolism: 3, 0
- Anaplerotic Reactions: 3, 0
- Membrane Lipid Metabolism: 3, 0
- Peptidoglycan biosynthesis: 2, 0
- Vitamin B6 metabolism: 2, 0
- Butanoate metabolism: 2, 0
- Glyoxylate Metabolism: 2, 0
- Cofactor biosynthesis: Vitamin B12: 2, 0
- Heme Degradation: 2, 0
- PHB byosynthesis: 2, 0
- Nucleotides: 2, 0
- cyanophycin metabolism: 2, 0
- Central Metabolism: 2, 0
- Steroid biosynthesis: 2, 0
- Purine metabolism: 2, 0
- NAD Metabolism: 2, 0
- Pyrimidine metabolism: 2, 0
- Gluconeogenesis: 2, 0
- Glycine, serine, alanine, and threonine metabolism: 2, 0
- Polyprenyl Metabolism: 2, 0
- Glycogen and sucrose metabolism: 2, 0
- Tyrosine metabolism: 2, 0
- Folate biosynthesis: 2, 0
- Galactose metabolism: 2, 0
- Glutathione metabolism: 2, 0
- Glycine and Serine Metabolism: 2, 0
- Purine synthesis: 2, 0
- Transport: Thylakoid Membrane: 2, 0
- Nucleotide Metabolism: 1, 0
- Tetrahydrobiopterin: 1, 0
- ROS Detoxification: 1, 0
- Respiration: 1, 0
- Carbon fixation: 1, 0
- TCA cycle: 1, 0
- Amino Acid Metabolism: 1, 0
- Sulfur Cysteine and methionine metabolism: 1, 0
- Sterol Metabolism: 1, 0
- beta-Alanine metabolism: 1, 0
- Pyridoxine Metabolism: 1, 0
- Hydrogen production: 1, 0
- Phenylalanine metabolism: 1, 0
- Transport, Outer Membrane: 1, 0
- Cholesterol metabolism: 1, 0
- Thiamin Biosynthesis: 1, 0
- Thiamine metabolism: 1, 0
- CoA Biosynthesis: 1, 0
- Transport, extracellular: 1, 0
- Urea cycle/amino group metabolism: 1, 0
- Calvin cycle/Pentose phosphate pathway: 1, 0
- Biomass and maintenance functions: 1, 0
- IMP Biosynthesis: 1, 0
- Transport, ABC system: 1, 0
- Vitamin B12 metabolism: 1, 0
- COA SYNTHESIS: 1, 0
- Tryptophan metabolism: 1, 0
- Peptidoglycan Metabolism: 1, 0
- Cofactor and Prosthetic Group Biosynthesis, Porphyrin and Chlorophyll Metabolism: 1, 0
- Heme synthesis: 1, 0
- Inositol phosphate metabolism: 1, 0
- Terpenoid Biosynthesis: 1, 0
- Phenylalanine, tyrosine and tryptophan biosynthesis: 1, 0
- Glycerolipid metabolism: 1, 0
- Phylloquinone biosynthesis: 1, 0
- Glycine, serine and threonine metabolism: 1, 0
- Methionine and cysteine metabolism: 1, 0
- UREA CYCLE: 1, 0
- Photorespiration/Glyoxylate Degredation: 1, 0
- Aminosugar metabolism: 1, 0
- Carbohydrate Metabolism: 1, 0

Biomass reaction BiomassLipid: 0.13211 Digalactosyl-diacylglycerol(n-C16) + 0.009757 Digalactosyl-diacylglycerol(n-C16_1) + 0.00226 Digalactosyl-diacylglycerol(n-C18_0) + 0.002953 Digalactosyl-diacylglycerol(n-C18_1) + 0.002953 Digalactosyl-diacylglycerol(n-C18_1) + 0.033727 Digalactosyl-diacylglycerol(n-C18_2) + 0.073361 Digalactosyl-diacylglycerol(n-C18_3) + 0.000963 Digalactosyl-diacylglycerol(n-C18_3) + 0.00398 Digalactosyl-diacylglycerol(n-C18_4) + 0.192938 1,2-Diacyl-3-beta-D-galactosyl-sn-glycerol (n-C16) + 0.01123 1,2-Diacyl-3-beta-D-galactosyl-sn-glycerol (n-C16_1) + 0.000497 1,2-Diacyl-3-beta-D-galactosyl-sn-glycerol (n-C18_0) + 0.004602 1,2-Diacyl-3-beta-D-galactosyl-sn-glycerol (n-C18_1) + 0.004602 1,2-Diacyl-3-beta-D-galactosyl-sn-glycerol (n-C18_1) + 0.061434 1,2-Diacyl-3-beta-D-galactosyl-sn-glycerol (n-C18_2) + 0.091587 1,2-Diacyl-3-beta-D-galactosyl-sn-glycerol (n-C18_3) + 0.00046 1,2-Diacyl-3-beta-D-galactosyl-sn-glycerol (n-C18_3) + 0.002761 1,2-Diacyl-3-beta-D-galactosyl-sn-glycerol (n-C18_4) + 0.05087 Phosphatidylglycerol (dihexadecanoyl, n-C16_0) + 0.000867 Phosphatidylglycerol (dihexadec-9-enoyl, n-C16_1) + 0.001744 Phosphatidylglycerol (dioctadecanoyl, n-C18_0) + 0.003246 Phosphatidylglycerol (dioctadec-9-enoyl, n-C18_1) + 0.003246 Phosphatidylglycerol (dioctadec-enoyl, n-C18_1) + 0.032967 Phosphatidylglycerol (dioctadec-9-12-dienoyl, n-C18_2) + 6e-06 Phosphatidylglycerol (dioctadec-6-9-12-trienoyl, n-C18_3) + 0.008236 Phosphatidylglycerol (dioctadec-9-12-15-trienoyl, n-C18_3) + 6e-06 Phosphatidylglycerol (dioctadec-6-9-12-15-tetraenoyl, n-C18_4) + 0.151958 Sulfoquinovosyldiacylglycerol (n-C16_0) + 0.017555 Sulfoquinovosyldiacylglycerol (n-C16_1) + 0.003336 Sulfoquinovosyldiacylglycerol (n-C18_0) + 0.01952 Sulfoquinovosyldiacylglycerol (n-C18_1) + 0.01952 Sulfoquinovosyldiacylglycerol (n-C18_1) + 0.051887 Sulfoquinovosyldiacylglycerol (n-C18_2) + 0.001606 Sulfoquinovosyldiacylglycerol (n-C18_3) + 0.002224 Sulfoquinovosyldiacylglycerol (n-C18_3) + 6e-06 Sulfoquinovosyldiacylglycerol (n-C18_4) => Biomass Lipid

Biomass reaction BiomassProtein: 0.0849442 L-Alanine + 0.050423 L-Arginine + 0.0405602 L-Asparagine + 0.050323 L-Aspartate + 0.00996374 L-Cysteine + 0.0556556 L-Glutamine + 0.0605881 L-Glutamate + 0.0738726 Glycine + 0.018619 L-Histidine + 0.0628011 L-Isoleucine + 0.114131 L-Leucine + 0.0418688 L-Lysine + 0.0196255 L-Methionine + 0.040158 L-Phenylalanine + 0.0513274 L-Proline + 0.0580707 L-Serine + 0.0549512 L-Threonine + 0.0154991 L-Tryptophan + 0.0291865 L-Tyrosine + 0.0674315 L-Valine + 4.32 ATP + 4.32 H2O => 4.32 ADP + 4.32 Phosphate + 4.32 H+ + Biomass Protein